# Biosynthesis of secondary metabolites - Psychrobacter sp. AntiMn-1 (part 2 of 2)
KEGG pathway psya01110
Organism: Psychrobacter sp. AntiMn-1 (Prokaryotes > Bacteria > other Gammaproteobacteria > Psychrobacter)
The steps and any description are KEGG's general ones. This genome's genes are matched to them by orthology.

Further reactions
L-Arogenate <=> L-Phenylalanine. L-Arogenate <=> L-Phenylalanine + H2O + CO2 (R00691, EC 4.2.1.51). Catalysed by chorismate mutase / prephenate dehydratase: AOT82_299.
L-Glutamate + L-Cysteine => gamma-L-Glutamyl-L-cysteine. ATP + L-Glutamate + L-Cysteine <=> ADP + Orthophosphate + gamma-L-Glutamyl-L-cysteine (R00894, EC 6.3.2.2). Catalysed by glutamate---cysteine ligase: AOT82_1774.
trans,trans-Farnesyl diphosphate <=> di-trans,poly-cis-Undecaprenyl diphosphate. trans,trans-Farnesyl diphosphate + 8 Isopentenyl diphosphate <=> di-trans,poly-cis-Undecaprenyl diphosphate + 8 Diphosphate (R06447, EC 2.5.1.31). Catalysed by undecaprenyl diphosphate synthase: AOT82_2699.
trans,trans-Farnesyl diphosphate <=> all-trans-Octaprenyl diphosphate. trans,trans-Farnesyl diphosphate + 5 Isopentenyl diphosphate <=> all-trans-Octaprenyl diphosphate + 5 Diphosphate (R09248, EC 2.5.1.90). Catalysed by octaprenyl-diphosphate synthase: AOT82_958.
Acyl-carrier protein + Malonyl-CoA <=> Malonyl-[acyl-carrier protein]. Malonyl-CoA + Acyl-carrier protein <=> CoA + Malonyl-[acyl-carrier protein] (R01626, EC 2.3.1.39). Catalysed by [acyl-carrier-protein] S-malonyltransferase: AOT82_2479.
Acetyl-CoA <=> Malonyl-CoA. ATP + Acetyl-CoA + HCO3- <=> ADP + Orthophosphate + Malonyl-CoA (R00742, EC 6.4.1.2). Catalysed by acetyl-CoA carboxylase, biotin carboxylase subunit: AOT82_246; acetyl-CoA carboxylase carboxyl transferase subunit alpha: AOT82_1608; acetyl-CoA carboxylase carboxyl transferase subunit beta: AOT82_1265; acetyl-CoA carboxylase biotin carboxyl carrier protein: AOT82_247.
Acetaldehyde <=> Acetate. Acetaldehyde + NAD+ + H2O <=> Acetate + NADH + H+ (R00710, EC 1.2.1.3). Catalysed by aldehyde dehydrogenase (NAD+): AOT82_603.
Acetate <=> Acetyl-CoA. ATP + Acetate + CoA <=> AMP + Diphosphate + Acetyl-CoA (R00235, EC 6.2.1.1). Catalysed by acetyl-CoA synthetase: AOT82_1574, AOT82_762.
Propanoyl-CoA + Acetyl-CoA <=> 2-Methylacetoacetyl-CoA. Propanoyl-CoA + Acetyl-CoA <=> CoA + 2-Methylacetoacetyl-CoA (R00927, EC 2.3.1.16). Catalysed by acetyl-CoA acyltransferase: AOT82_2141.
Acetaldehyde <=> Acetate. Acetaldehyde + NADP+ + H2O <=> Acetate + NADPH + H+ (R00711, EC 1.2.1.-). Catalysed by aldehyde dehydrogenase: AOT82_1107.
Malonyl-CoA <=> Dodecanoyl-[acyl-carrier protein]. Malonyl-CoA + Acetyl-CoA <=> Dodecanoyl-[acyl-carrier protein] (R11671). Catalysed by 3-oxoacyl-[acyl-carrier protein] reductase: AOT82_135, AOT82_2203, AOT82_2480; enoyl-[acyl-carrier protein] reductase I: AOT82_481; [acyl-carrier-protein] S-malonyltransferase: AOT82_2479.
L-Aspartate <=> Oxaloacetate. L-Aspartate + 2-Oxoglutarate <=> Oxaloacetate + L-Glutamate (R00355, EC 2.6.1.1). Catalysed by aspartate aminotransferase: AOT82_899.
Pyruvate <=> Phosphoenolpyruvate. ATP + Pyruvate + H2O <=> AMP + Phosphoenolpyruvate + Orthophosphate (R00199, EC 2.7.9.2). Catalysed by pyruvate, water dikinase: AOT82_96.
Pyruvate <=> Acetyl-CoA. Pyruvate + CoA + NAD+ <=> Acetyl-CoA + CO2 + NADH + H+ (R00209, EC 1.2.1.104). Catalysed by pyruvate dehydrogenase E1 component: AOT82_113; dihydrolipoyl dehydrogenase: AOT82_1681, AOT82_847; pyruvate dehydrogenase E2 component (dihydrolipoyllysine-residue acetyltransferase): AOT82_114.
Sinapyl alcohol <=> Syringyl lignin (R03919, EC 1.11.1.21). Catalysed by catalase-peroxidase: AOT82_237.
L-Tyrosine <=> 3-(4-Hydroxyphenyl)pyruvate. L-Tyrosine + 2-Oxoglutarate <=> 3-(4-Hydroxyphenyl)pyruvate + L-Glutamate (R00734, EC 2.6.1.1, 2.6.1.57, 2.6.1.9). Catalysed by aspartate aminotransferase: AOT82_899; histidinol-phosphate aminotransferase: AOT82_2172, AOT82_300; aromatic-amino-acid transaminase: AOT82_323.
Coniferyl alcohol <=> Guaiacyl lignin (R02596, EC 1.11.1.21). Catalysed by catalase-peroxidase: AOT82_237.
4-Coumaryl alcohol <=> p-Hydroxyphenyl lignin (R04007, EC 1.11.1.21). Catalysed by catalase-peroxidase: AOT82_237.
Dimethylallyl diphosphate <=> tRNA containing 6-isopentenyladenosine. Dimethylallyl diphosphate + tRNA adenine <=> Diphosphate + tRNA containing 6-isopentenyladenosine (R01122, EC 2.5.1.75). Catalysed by tRNA dimethylallyltransferase: AOT82_567.
Dimethylallyl diphosphate <=> 1-Hydroxy-2-methyl-2-butenyl 4-diphosphate. Dimethylallyl diphosphate + 2 Oxidized ferredoxin + H2O <=> 1-Hydroxy-2-methyl-2-butenyl 4-diphosphate + 2 Reduced ferredoxin + 2 H+ (R08210, EC 1.17.7.4). Catalysed by 4-hydroxy-3-methylbut-2-en-1-yl diphosphate reductase: AOT82_2388.
Menaquinone <=> Menaquinol. Menaquinone + H+ + NADH <=> Menaquinol + NAD+ (R02964, EC 1.6.5.2). Catalysed by NAD(P)H dehydrogenase (quinone): AOT82_203, AOT82_2516.
Phylloquinol <=> Phylloquinone. Phylloquinone + NADH + H+ <=> Phylloquinol + NAD+ (R03816, EC 1.6.5.2). Catalysed by NAD(P)H dehydrogenase (quinone): AOT82_203, AOT82_2516.
Diacetyl <=> (S)-Acetoin. Diacetyl + NADH + H+ <=> (S)-Acetoin + NAD+ (R09078, EC 1.1.1.304). Catalysed by meso-butanediol dehydrogenase / (S,S)-butanediol dehydrogenase / diacetyl reductase: AOT82_1902.
L-Valine <=> 3-Methyl-2-oxobutanoic acid. L-Valine + Pyruvate <=> 3-Methyl-2-oxobutanoic acid + L-Alanine (R01215, EC 2.6.1.66). Catalysed by valine--pyruvate aminotransferase: AOT82_1860; alanine-synthesizing transaminase: AOT82_906.
2-Oxoglutarate <=> Succinyl-CoA. 2-Oxoglutarate + CoA + NAD+ <=> Succinyl-CoA + CO2 + NADH + H+ (R08549, EC 1.2.1.105). Catalysed by 2-oxoglutarate dehydrogenase E1 component: AOT82_1684; dihydrolipoyl dehydrogenase: AOT82_1681, AOT82_847; 2-oxoglutarate dehydrogenase E2 component (dihydrolipoamide succinyltransferase): AOT82_1683.
L-Glutamate <=> 2-Oxoglutarate. 2 L-Glutamate + NADP+ <=> L-Glutamine + 2-Oxoglutarate + NADPH + H+ (R00114, EC 1.4.1.13). Catalysed by glutamate synthase (NADPH) large chain: AOT82_2199; glutamate synthase (NADPH) small chain: AOT82_2200.
L-Glutamate <=> L-Glutamyl 5-phosphate. ATP + L-Glutamate <=> ADP + L-Glutamyl 5-phosphate (R00239, EC 2.7.2.11). Catalysed by glutamate 5-kinase: AOT82_2733.
L-Glutamate <=> N-Acetyl-L-glutamate. Acetyl-CoA + L-Glutamate <=> CoA + N-Acetyl-L-glutamate (R00259, EC 2.3.1.1). Catalysed by glutamate N-acetyltransferase / amino-acid N-acetyltransferase: AOT82_288; amino-acid N-acetyltransferase: AOT82_1906.
N-Acetyl-L-glutamate <=> N-Acetyl-L-glutamate 5-phosphate. ATP + N-Acetyl-L-glutamate <=> ADP + N-Acetyl-L-glutamate 5-phosphate (R02649, EC 2.7.2.8). Catalysed by acetylglutamate kinase: AOT82_2557.
Uroporphyrinogen I <=> Coproporphyrinogen I. Uroporphyrinogen I <=> Coproporphyrinogen I + 4 CO2 (R04972, EC 4.1.1.37). Catalysed by uroporphyrinogen decarboxylase: AOT82_2734.
3-Phospho-D-glycerate <=> 3-Phospho-D-glyceroyl phosphate. ATP + 3-Phospho-D-glycerate <=> ADP + 3-Phospho-D-glyceroyl phosphate (R01512, EC 2.7.2.3). Catalysed by phosphoglycerate kinase: AOT82_918.
3-Phospho-D-glycerate <=> 3-Phosphonooxypyruvate. 3-Phospho-D-glycerate + NAD+ <=> 3-Phosphonooxypyruvate + NADH + H+ (R01513, EC 1.1.1.95). Catalysed by D-3-phosphoglycerate dehydrogenase / 2-oxoglutarate reductase: AOT82_1334.
L-Serine <=> Pyruvate. L-Serine <=> Pyruvate + Ammonia (R00220, EC 4.3.1.17, 4.3.1.19). Catalysed by L-serine dehydratase: AOT82_290; threonine dehydratase: AOT82_537.
L-Serine <=> O-Phospho-L-serine. O-Phospho-L-serine + H2O <=> L-Serine + Orthophosphate (R00582, EC 3.1.3.3). Catalysed by phosphoserine phosphatase: AOT82_2221.
O-Phospho-L-serine <=> 3-Phosphonooxypyruvate. O-Phospho-L-serine + 2-Oxoglutarate <=> 3-Phosphonooxypyruvate + L-Glutamate (R04173, EC 2.6.1.52). Catalysed by phosphoserine aminotransferase: AOT82_490.
L-Cystathionine <=> L-Homocysteine. L-Cystathionine + H2O <=> L-Homocysteine + Ammonia + Pyruvate (R01286, EC 4.4.1.13). Catalysed by cysteine-S-conjugate beta-lyase: AOT82_1810.
L-Homocysteine <=> L-Methionine. 5-Methyltetrahydrofolate + L-Homocysteine <=> Tetrahydrofolate + L-Methionine (R00946, EC 2.1.1.13). Catalysed by 5-methyltetrahydrofolate--homocysteine methyltransferase: AOT82_1286.
2-(2'-Methylthio)ethylmalic acid <=> 3-(2'-Methylthio)ethylmalic acid (R08620, EC 4.2.1.170). Catalysed by 3-isopropylmalate/(R)-2-methylmalate dehydratase large subunit: AOT82_56.
2-Oxo-5-methylthiopentanoic acid <=> Homomethionine. 2-Oxo-5-methylthiopentanoic acid + L-Amino acid <=> Homomethionine + 2-Oxo acid (R08622, EC 2.6.1.-). Catalysed by branched-chain amino acid aminotransferase: AOT82_258.
L-Homocysteine <=> L-Methionine. 5-Methyltetrahydropteroyltri-L-glutamate + L-Homocysteine <=> Tetrahydropteroyltri-L-glutamate + L-Methionine (R04405, EC 2.1.1.14). Catalysed by 5-methyltetrahydropteroyltriglutamate--homocysteine methyltransferase: AOT82_1916.
D-Glycerate <=> 2-Phospho-D-glycerate. D-Glycerate + ATP <=> 2-Phospho-D-glycerate + ADP (R08572, EC 2.7.1.165). Catalysed by glycerate 2-kinase: AOT82_89.
2-Phospho-D-glycerate <=> Phosphoenolpyruvate. 2-Phospho-D-glycerate <=> Phosphoenolpyruvate + H2O (R00658, EC 4.2.1.11). Catalysed by enolase 1/2/3: AOT82_1144.
2-Phospho-D-glycerate <=> 3-Phospho-D-glycerate (R01518, EC 5.4.2.12). Catalysed by 2,3-bisphosphoglycerate-independent phosphoglycerate mutase: AOT82_926.
Ammonia <=> L-Glutamine. L-Glutamine + H2O <=> L-Glutamate + Ammonia (R00256, EC 6.3.5.5). Catalysed by carbamoyl-phosphate synthase large subunit: AOT82_771; carbamoyl-phosphate synthase small subunit: AOT82_770.
L-Proline <=> (S)-1-Pyrroline-5-carboxylate. L-Proline + NAD+ <=> (S)-1-Pyrroline-5-carboxylate + NADH + H+ (R01248, EC 1.5.1.2). Catalysed by pyrroline-5-carboxylate reductase: AOT82_1606.
L-Proline <=> (S)-1-Pyrroline-5-carboxylate. L-Proline + NADP+ <=> (S)-1-Pyrroline-5-carboxylate + NADPH + H+ (R01251, EC 1.5.1.2). Catalysed by pyrroline-5-carboxylate reductase: AOT82_1606.
L-Proline <=> (S)-1-Pyrroline-5-carboxylate. L-Proline + Quinone <=> (S)-1-Pyrroline-5-carboxylate + Hydroquinone (R01253, EC 1.5.5.2). Catalysed by RHH-type transcriptional regulator, proline utilization regulon repressor / proline dehydrogenase / delta 1-pyrroline-5-carboxylate dehydrogenase: AOT82_222.
ATP + Glycerol <=> ADP + sn-Glycerol 3-phosphate (R00847, EC 2.7.1.30). Catalysed by glycerol kinase: AOT82_104.
Links D-Glyceraldehyde and D-Glycerate. D-Glyceraldehyde + NAD+ + H2O <=> D-Glycerate + NADH + H+ (R01752, EC 1.2.1.3). Catalysed by aldehyde dehydrogenase (NAD+): AOT82_603.
Links Triacylglycerol and 1,2-Diacyl-sn-glycerol. Triacylglycerol + H2O <=> 1,2-Diacyl-sn-glycerol + Fatty acid (R02250, EC 3.1.1.3). Catalysed by triacylglycerol lipase: AOT82_1294.
CDP-diacylglycerol <=> Phosphatidylserine. CDP-diacylglycerol + L-Serine <=> CMP + Phosphatidylserine (R01800, EC 2.7.8.8). Catalysed by CDP-diacylglycerol---serine O-phosphatidyltransferase: AOT82_2537.
Phosphatidylserine <=> Phosphatidylethanolamine. Phosphatidylserine <=> Phosphatidylethanolamine + CO2 (R02055, EC 4.1.1.65). Catalysed by phosphatidylserine decarboxylase: AOT82_2145.
Phosphatidate <=> CDP-diacylglycerol. CTP + Phosphatidate <=> Diphosphate + CDP-diacylglycerol (R01799, EC 2.7.7.41). Catalysed by phosphatidate cytidylyltransferase: AOT82_2700.
1,2-Diacyl-sn-glycerol <=> Phosphatidate. ATP + 1,2-Diacyl-sn-glycerol <=> ADP + Phosphatidate (R02240, EC 2.7.1.107). Catalysed by diacylglycerol kinase (ATP): AOT82_1035.
Links Triacylglycerol and 1,2-Diacyl-sn-glycerol. Triacylglycerol + CoA <=> 1,2-Diacyl-sn-glycerol + Acyl-CoA (R02251, EC 2.3.1.20). Catalysed by wax synthase / diacylglycerol O-acyltransferase: AOT82_1515.
Phosphatidylcholine <=> (9Z,12Z,15Z)-Octadecatrienoic acid. Phosphatidylcholine + H2O <=> 1-Acyl-sn-glycero-3-phosphocholine + (9Z,12Z,15Z)-Octadecatrienoic acid (R07859, EC 3.1.1.4). Catalysed by phospholipase A1/A2: AOT82_1500.
Phosphatidylcholine <=> (9Z,12Z,15Z)-Octadecatrienoic acid. Phosphatidylcholine + H2O <=> 2-Acyl-sn-glycero-3-phosphocholine + (9Z,12Z,15Z)-Octadecatrienoic acid (R07860, EC 3.1.1.32). Catalysed by phospholipase A1/A2: AOT82_1500.
ADP <=> ATP. ATP + NDP <=> ADP + Nucleoside triphosphate (R00331, EC 2.7.4.6). Catalysed by nucleoside-diphosphate kinase: AOT82_2632.
L-Glutamate 5-semialdehyde <=> L-Glutamyl 5-phosphate. L-Glutamate 5-semialdehyde + Orthophosphate + NADP+ <=> L-Glutamyl 5-phosphate + NADPH + H+ (R03313, EC 1.2.1.41). Catalysed by glutamate-5-semialdehyde dehydrogenase: AOT82_1435.
N-Acetyl-L-glutamate 5-semialdehyde <=> N-Acetyl-L-glutamate 5-phosphate. N-Acetyl-L-glutamate 5-semialdehyde + Orthophosphate + NADP+ <=> N-Acetyl-L-glutamate 5-phosphate + NADPH + H+ (R03443, EC 1.2.1.38). Catalysed by N-acetyl-gamma-glutamyl-phosphate reductase: AOT82_2735.
L-Ornithine <=> Putrescine. L-Ornithine <=> Putrescine + CO2 (R00670, EC 4.1.1.17). Catalysed by ornithine decarboxylase: AOT82_1782.
sn-Glycerol 3-phosphate <=> Glycerone phosphate. sn-Glycerol 3-phosphate + NAD+ <=> Glycerone phosphate + NADH + H+ (R00842, EC 1.1.1.94). Catalysed by glycerol-3-phosphate dehydrogenase (NAD(P)+): AOT82_163.
sn-Glycerol 3-phosphate <=> Glycerone phosphate. sn-Glycerol 3-phosphate + NADP+ <=> Glycerone phosphate + NADPH + H+ (R00844, EC 1.1.1.94). Catalysed by glycerol-3-phosphate dehydrogenase (NAD(P)+): AOT82_163.
sn-Glycerol 3-phosphate <=> 1-Acyl-sn-glycerol 3-phosphate. sn-Glycerol 3-phosphate + Acyl-CoA <=> 1-Acyl-sn-glycerol 3-phosphate + CoA (R00851, EC 2.3.1.15). Catalysed by glycerol-3-phosphate O-acyltransferase: AOT82_1647.
D-Ribulose 5-phosphate <=> D-Xylulose 5-phosphate (R01529, EC 5.1.3.1). Catalysed by ribulose-phosphate 3-epimerase: AOT82_2396.
2-Polyprenyl-6-methoxyphenol <=> 2-Polyprenyl-6-methoxy-1,4-benzoquinone. 2-Polyprenyl-6-methoxyphenol + Oxygen <=> 2-Polyprenyl-6-methoxy-1,4-benzoquinone + H2O (R08773, EC 1.14.13.-). Catalysed by 2-octaprenyl-6-methoxyphenol hydroxylase: AOT82_2583.
2-Polyprenyl-6-methoxy-1,4-benzoquinone <=> 2-Polyprenyl-3-methyl-6-methoxy-1,4-benzoquinone. 2-Polyprenyl-6-methoxy-1,4-benzoquinone + S-Adenosyl-L-methionine <=> 2-Polyprenyl-3-methyl-6-methoxy-1,4-benzoquinone + S-Adenosyl-L-homocysteine (R08774). Catalysed by demethylmenaquinone methyltransferase / 2-methoxy-6-polyprenyl-1,4-benzoquinol methylase: AOT82_910.
2-Polyprenyl-3-methyl-6-methoxy-1,4-benzoquinone <=> 2-Polyprenyl-3-methyl-5-hydroxy-6-methoxy-1,4-benzoquinone. 2-Polyprenyl-3-methyl-6-methoxy-1,4-benzoquinone + Reduced acceptor + Oxygen <=> 2-Polyprenyl-3-methyl-5-hydroxy-6-methoxy-1,4-benzoquinone + Acceptor + H2O (R08775, EC 1.14.13.-). Catalysed by 3-demethoxyubiquinol 3-hydroxylase: AOT82_2724.
D-Fructose 1,6-bisphosphate <=> Glycerone phosphate + D-Glyceraldehyde 3-phosphate (R01068, EC 4.1.2.13). Catalysed by fructose-bisphosphate aldolase, class I: AOT82_1712; fructose-bisphosphate aldolase, class II: AOT82_916.
D-Glyceraldehyde 3-phosphate <=> Glycerone phosphate (R01015, EC 5.3.1.1). Catalysed by triosephosphate isomerase (TIM): AOT82_1742.
D-Glyceraldehyde 3-phosphate <=> 3-Phospho-D-glyceroyl phosphate. D-Glyceraldehyde 3-phosphate + Orthophosphate + NAD+ <=> 3-Phospho-D-glyceroyl phosphate + NADH + H+ (R01061, EC 1.2.1.12). Catalysed by glyceraldehyde 3-phosphate dehydrogenase (phosphorylating): AOT82_1105, AOT82_2731.
D-Glyceraldehyde 3-phosphate + D-Fructose 6-phosphate <=> D-Erythrose 4-phosphate + D-Xylulose 5-phosphate. D-Fructose 6-phosphate + D-Glyceraldehyde 3-phosphate <=> D-Erythrose 4-phosphate + D-Xylulose 5-phosphate (R01067, EC 2.2.1.1). Catalysed by transketolase: AOT82_1120.
D-Glyceraldehyde 3-phosphate + Sedoheptulose 7-phosphate <=> D-Xylulose 5-phosphate + D-Ribose 5-phosphate. Sedoheptulose 7-phosphate + D-Glyceraldehyde 3-phosphate <=> D-Ribose 5-phosphate + D-Xylulose 5-phosphate (R01641, EC 2.2.1.1). Catalysed by transketolase: AOT82_1120.
D-Ribose 5-phosphate <=> 5-Phospho-alpha-D-ribose 1-diphosphate. ATP + D-Ribose 5-phosphate <=> AMP + 5-Phospho-alpha-D-ribose 1-diphosphate (R01049, EC 2.7.6.1). Catalysed by ribose-phosphate pyrophosphokinase: AOT82_1597.
D-Ribose 5-phosphate <=> D-Ribulose 5-phosphate (R01056, EC 5.3.1.6). Catalysed by ribose 5-phosphate isomerase A: AOT82_536.
D-Glyceraldehyde 3-phosphate + Sedoheptulose 7-phosphate <=> D-Erythrose 4-phosphate + D-Fructose 6-phosphate. Sedoheptulose 7-phosphate + D-Glyceraldehyde 3-phosphate <=> D-Erythrose 4-phosphate + D-Fructose 6-phosphate (R08575, EC 2.2.1.2). Catalysed by transaldolase: AOT82_298.
D-Fructose 6-phosphate <=> D-Fructose 1,6-bisphosphate. D-Fructose 1,6-bisphosphate + H2O <=> D-Fructose 6-phosphate + Orthophosphate (R00762, EC 3.1.3.11). Catalysed by fructose-1,6-bisphosphatase I: AOT82_2508.
2-Oxoadipate <=> Glutaryl-CoA. 2-Oxoadipate + CoA + NAD+ <=> Glutaryl-CoA + CO2 + NADH + H+ (R01933, EC 1.2.1.-). Catalysed by dihydrolipoyl dehydrogenase: AOT82_1681, AOT82_847; 2-oxoglutarate dehydrogenase E2 component (dihydrolipoamide succinyltransferase): AOT82_1683.
Glutaryl-CoA <=> Crotonoyl-CoA. Glutaryl-CoA + Electron-transferring flavoprotein <=> Crotonoyl-CoA + Reduced electron-transferring flavoprotein + CO2 (R02488, EC 1.3.8.6). Catalysed by glutaryl-CoA dehydrogenase: AOT82_785.
Indole <=> L-Tryptophan. L-Serine + Indole <=> L-Tryptophan + H2O (R00674, EC 4.2.1.20). Catalysed by tryptophan synthase alpha chain: AOT82_1267; tryptophan synthase beta chain: AOT82_1268.
Prephenate <=> 3-(4-Hydroxyphenyl)pyruvate. Prephenate + NAD+ <=> 3-(4-Hydroxyphenyl)pyruvate + CO2 + NADH + H+ (R01728, EC 1.3.1.12). Catalysed by cyclohexadieny/prephenate dehydrogenase / 3-phosphoshikimate 1-carboxyvinyltransferase: AOT82_301.
Isocitrate <=> Oxalosuccinate. Isocitrate + NADP+ <=> Oxalosuccinate + NADPH + H+ (R01899, EC 1.1.1.42). Catalysed by isocitrate dehydrogenase: AOT82_1444, AOT82_1445.
Oxalosuccinate <=> 2-Oxoglutarate. Oxalosuccinate <=> 2-Oxoglutarate + CO2 (R00268, EC 1.1.1.42). Catalysed by isocitrate dehydrogenase: AOT82_1444, AOT82_1445.
(S)-Malate <=> Fumarate. (S)-Malate <=> Fumarate + H2O (R01082, EC 4.2.1.2). Catalysed by fumarate hydratase, class II: AOT82_1166.
D-Glucose 1-phosphate <=> alpha-D-Glucose 6-phosphate (R00959, EC 5.4.2.2). Catalysed by phosphomannomutase / phosphoglucomutase: AOT82_2558.
alpha-D-Glucose 6-phosphate <=> beta-D-Glucose 6-phosphate (R02739, EC 5.3.1.9). Catalysed by glucose-6-phosphate isomerase: AOT82_1676.
alpha-D-Glucose 6-phosphate <=> beta-D-Fructose 6-phosphate (R02740, EC 5.3.1.9). Catalysed by glucose-6-phosphate isomerase: AOT82_1676.
alpha-D-Glucose 6-phosphate <=> D-Fructose 6-phosphate (R13199, EC 5.3.1.9). Catalysed by glucose-6-phosphate isomerase: AOT82_1676.
D-Glucose 1-phosphate <=> D-Glucose 6-phosphate (R08639, EC 5.4.2.2). Catalysed by phosphomannomutase / phosphoglucomutase: AOT82_2558.
D-Glucose <=> D-Glucono-1,5-lactone. D-Glucose + Ubiquinone <=> D-Glucono-1,5-lactone + Ubiquinol (R06620, EC 1.1.5.2). Catalysed by quinoprotein glucose dehydrogenase: AOT82_235.
D-Glucose 6-phosphate <=> D-Fructose 6-phosphate (R00771, EC 5.3.1.9). Catalysed by glucose-6-phosphate isomerase: AOT82_1676.
1D-myo-Inositol 3-phosphate <=> myo-Inositol. 1D-myo-Inositol 3-phosphate + H2O <=> myo-Inositol + Orthophosphate (R01187, EC 3.1.3.25). Catalysed by myo-inositol-1(or 4)-monophosphatase: AOT82_1516.
L-Homoserine <=> O-Succinyl-L-homoserine. Succinyl-CoA + L-Homoserine <=> CoA + O-Succinyl-L-homoserine (R01777, EC 2.3.1.46). Catalysed by homoserine O-acetyltransferase/O-succinyltransferase: AOT82_1329.
Succinate <=> Succinyl-CoA. ATP + Succinate + CoA <=> ADP + Orthophosphate + Succinyl-CoA (R00405, EC 6.2.1.5). Catalysed by succinyl-CoA synthetase alpha subunit: AOT82_1679; succinyl-CoA synthetase beta subunit: AOT82_1680.
Succinate <=> Fumarate. Quinone + Succinate <=> Hydroquinone + Fumarate (R02164, EC 1.3.5.1). Catalysed by succinate dehydrogenase flavoprotein subunit: AOT82_1686; succinate dehydrogenase iron-sulfur subunit: AOT82_1685; succinate dehydrogenase cytochrome b subunit: AOT82_1688; succinate dehydrogenase membrane anchor subunit: AOT82_1687.
L-Threonine <=> 2-Oxobutanoate. L-Threonine <=> 2-Oxobutanoate + Ammonia (R00996, EC 4.3.1.19). Catalysed by threonine dehydratase: AOT82_537.
Fe-coproporphyrin III <=> Coproporphyrin III. Fe-coproporphyrin III + 2 H+ <=> Coproporphyrin III + Fe2+ (R11329, EC 4.99.1.9). Catalysed by protoporphyrin/coproporphyrin ferrochelatase: AOT82_1328.
Aminofructose 6-phosphate <=> Iminoerythrose 4-phosphate. Aminofructose 6-phosphate + D-Ribose 5-phosphate <=> Iminoerythrose 4-phosphate + Sedoheptulose 7-phosphate (R06590, EC 2.2.1.1). Catalysed by transketolase: AOT82_1120.
AMP <=> ADP. ATP + AMP <=> 2 ADP (R00127, EC 2.7.4.3). Catalysed by adenylate kinase: AOT82_940.
IMP <=> 1-(5'-Phosphoribosyl)-5-formamido-4-imidazolecarboxamide. IMP + H2O <=> 1-(5'-Phosphoribosyl)-5-formamido-4-imidazolecarboxamide (R01127, EC 3.5.4.10). Catalysed by phosphoribosylaminoimidazolecarboxamide formyltransferase / IMP cyclohydrolase: AOT82_2764.
IMP <=> Xanthosine 5'-phosphate. IMP + NAD+ + H2O <=> Xanthosine 5'-phosphate + NADH + H+ (R01130, EC 1.1.1.205). Catalysed by IMP dehydrogenase: AOT82_613.
Xanthosine 5'-phosphate <=> Xanthine. Xanthosine 5'-phosphate + Diphosphate <=> Xanthine + 5-Phospho-alpha-D-ribose 1-diphosphate (R02142, EC 2.4.2.8). Catalysed by hypoxanthine phosphoribosyltransferase: AOT82_388.
Xanthosine 5'-phosphate <=> Xanthosine. Xanthosine 5'-phosphate + H2O <=> Xanthosine + Orthophosphate (R02719, EC 3.1.3.5). Catalysed by 5'-nucleotidase: AOT82_2099; 5'/3'-nucleotidase: AOT82_2644.
Xanthosine <=> Xanthine. Xanthosine + Orthophosphate <=> Xanthine + alpha-D-Ribose 1-phosphate (R02297, EC 2.4.2.1). Catalysed by purine/pyrimidine-nucleoside phosphorylase: AOT82_1748, AOT82_765.
L-Asparagine <=> L-Aspartate. L-Asparagine + H2O <=> L-Aspartate + Ammonia (R00485, EC 3.5.1.1). Catalysed by L-asparaginase: AOT82_64.
Sulfate <=> Adenylyl sulfate. ATP + Sulfate <=> Diphosphate + Adenylyl sulfate (R00529, EC 2.7.7.4). Catalysed by sulfate adenylyltransferase: AOT82_444.
N-Acetylornithine <=> L-Ornithine. N-Acetylornithine + H2O <=> Acetate + L-Ornithine (R00669, EC 3.5.1.16). Catalysed by acetylornithine deacetylase: AOT82_2338.
Ethanol <=> Acetaldehyde. Ethanol + NAD+ <=> Acetaldehyde + NADH + H+ (R00754, EC 1.1.1.1). Catalysed by S-(hydroxymethyl)glutathione dehydrogenase / alcohol dehydrogenase: AOT82_1217; alcohol dehydrogenase, propanol-preferring: AOT82_1108.
5-Phosphoribosylamine <=> 5-Phospho-alpha-D-ribose 1-diphosphate. 5-Phosphoribosylamine + Diphosphate + L-Glutamate <=> L-Glutamine + 5-Phospho-alpha-D-ribose 1-diphosphate + H2O (R01072, EC 2.4.2.14). Catalysed by amidophosphoribosyltransferase: AOT82_170.
L-Leucine <=> 4-Methyl-2-oxopentanoate. L-Leucine + 2-Oxoglutarate <=> 4-Methyl-2-oxopentanoate + L-Glutamate (R01090, EC 2.6.1.42). Catalysed by branched-chain amino acid aminotransferase: AOT82_258.
Butanoyl-CoA <=> Crotonoyl-CoA. Butanoyl-CoA + FAD <=> FADH2 + Crotonoyl-CoA (R01175, EC 1.3.8.7). Catalysed by acyl-CoA dehydrogenase: AOT82_276, AOT82_723.
(S)-3-Hydroxybutanoyl-CoA <=> Acetoacetyl-CoA. (S)-3-Hydroxybutanoyl-CoA + NAD+ <=> Acetoacetyl-CoA + NADH + H+ (R01975, EC 1.1.1.35). Catalysed by 3-hydroxyacyl-CoA dehydrogenase / enoyl-CoA hydratase / 3-hydroxybutyryl-CoA epimerase: AOT82_721; 3-hydroxyacyl-CoA dehydrogenase / enoyl-CoA hydratase / 3-hydroxybutyryl-CoA epimerase / enoyl-CoA isomerase: AOT82_2140.
N-Acetylornithine <=> N-Acetyl-L-glutamate 5-semialdehyde. N-Acetylornithine + 2-Oxoglutarate <=> N-Acetyl-L-glutamate 5-semialdehyde + L-Glutamate (R02283, EC 2.6.1.11). Catalysed by acetylornithine/N-succinyldiaminopimelate aminotransferase: AOT82_458.
Long-chain aldehyde <=> Long-chain acyl-CoA. Long-chain aldehyde + CoA + NADP+ <=> Long-chain acyl-CoA + NADPH + H+ (R02620, EC 1.2.1.-). Catalysed by fatty acyl-CoA reductase: AOT82_147.
Long-chain alcohol <=> Wax ester. Long-chain acyl-CoA + Long-chain alcohol <=> CoA + Wax ester (R13459, EC 2.3.1.75). Catalysed by wax synthase / diacylglycerol O-acyltransferase: AOT82_1515.
(S)-3-Hydroxybutanoyl-CoA <=> Crotonoyl-CoA. (S)-3-Hydroxybutanoyl-CoA <=> Crotonoyl-CoA + H2O (R03026, EC 4.2.1.17). Catalysed by enoyl-CoA hydratase: AOT82_348; 3-hydroxyacyl-CoA dehydrogenase / enoyl-CoA hydratase / 3-hydroxybutyryl-CoA epimerase: AOT82_721; 3-hydroxyacyl-CoA dehydrogenase / enoyl-CoA hydratase / 3-hydroxybutyryl-CoA epimerase / enoyl-CoA isomerase: AOT82_2140.
(S)-2-Methylbutanoyl-CoA <=> 2-Methylbut-2-enoyl-CoA. (S)-2-Methylbutanoyl-CoA + Acceptor <=> 2-Methylbut-2-enoyl-CoA + Reduced acceptor (R03172, EC 1.3.8.7). Catalysed by acyl-CoA dehydrogenase: AOT82_276, AOT82_723.
(S,S)-Butane-2,3-diol <=> (S)-Acetoin. (S,S)-Butane-2,3-diol + NAD+ <=> (S)-Acetoin + NADH + H+ (R03707, EC 1.1.1.76). Catalysed by meso-butanediol dehydrogenase / (S,S)-butanediol dehydrogenase / diacetyl reductase: AOT82_1902.
5-Phosphoribosylamine <=> 5'-Phosphoribosylglycinamide. ATP + 5-Phosphoribosylamine + Glycine <=> ADP + Orthophosphate + 5'-Phosphoribosylglycinamide (R04144, EC 6.3.4.13). Catalysed by phosphoribosylamine---glycine ligase: AOT82_453.
5'-Phosphoribosylglycinamide <=> 5'-Phosphoribosyl-N-formylglycinamide. 10-Formyltetrahydrofolate + 5'-Phosphoribosylglycinamide <=> Tetrahydrofolate + 5'-Phosphoribosyl-N-formylglycinamide (R04325, EC 2.1.2.2). Catalysed by phosphoribosylglycinamide formyltransferase 1: AOT82_1104, AOT82_1129.
5'-Phosphoribosyl-N-formylglycinamide <=> 2-(Formamido)-N1-(5'-phosphoribosyl)acetamidine. ATP + 5'-Phosphoribosyl-N-formylglycinamide + L-Glutamine + H2O <=> ADP + Orthophosphate + 2-(Formamido)-N1-(5'-phosphoribosyl)acetamidine + L-Glutamate (R04463, EC 6.3.5.3). Catalysed by phosphoribosylformylglycinamidine synthase: AOT82_1568.
2-(Formamido)-N1-(5'-phosphoribosyl)acetamidine <=> Aminoimidazole ribotide. ATP + 2-(Formamido)-N1-(5'-phosphoribosyl)acetamidine <=> ADP + Orthophosphate + Aminoimidazole ribotide (R04208, EC 6.3.3.1). Catalysed by phosphoribosylformylglycinamidine cyclo-ligase: AOT82_1128.
Aminoimidazole ribotide <=> 5-Carboxyamino-1-(5-phospho-D-ribosyl)imidazole. ATP + Aminoimidazole ribotide + HCO3- <=> ADP + Orthophosphate + 5-Carboxyamino-1-(5-phospho-D-ribosyl)imidazole (R07404, EC 6.3.4.18). Catalysed by 5-(carboxyamino)imidazole ribonucleotide synthase: AOT82_1458.
5-Carboxyamino-1-(5-phospho-D-ribosyl)imidazole <=> 1-(5-Phospho-D-ribosyl)-5-amino-4-imidazolecarboxylate (R07405, EC 5.4.99.18). Catalysed by 5-(carboxyamino)imidazole ribonucleotide mutase: AOT82_1457.
1-(5-Phospho-D-ribosyl)-5-amino-4-imidazolecarboxylate <=> 1-(5'-Phosphoribosyl)-5-amino-4-(N-succinocarboxamide)-imidazole. ATP + 1-(5-Phospho-D-ribosyl)-5-amino-4-imidazolecarboxylate + L-Aspartate <=> ADP + Orthophosphate + 1-(5'-Phosphoribosyl)-5-amino-4-(N-succinocarboxamide)-imidazole (R04591, EC 6.3.2.6). Catalysed by phosphoribosylaminoimidazole-succinocarboxamide synthase: AOT82_1626.
1-(5'-Phosphoribosyl)-5-amino-4-(N-succinocarboxamide)-imidazole <=> 1-(5'-Phosphoribosyl)-5-amino-4-imidazolecarboxamide. 1-(5'-Phosphoribosyl)-5-amino-4-(N-succinocarboxamide)-imidazole <=> Fumarate + 1-(5'-Phosphoribosyl)-5-amino-4-imidazolecarboxamide (R04559, EC 4.3.2.2). Catalysed by adenylosuccinate lyase: AOT82_226.
1-(5'-Phosphoribosyl)-5-amino-4-imidazolecarboxamide <=> 1-(5'-Phosphoribosyl)-5-formamido-4-imidazolecarboxamide. 10-Formyltetrahydrofolate + 1-(5'-Phosphoribosyl)-5-amino-4-imidazolecarboxamide <=> Tetrahydrofolate + 1-(5'-Phosphoribosyl)-5-formamido-4-imidazolecarboxamide (R04560, EC 2.1.2.3). Catalysed by phosphoribosylaminoimidazolecarboxamide formyltransferase / IMP cyclohydrolase: AOT82_2764.
(2S,3S)-3-Hydroxy-2-methylbutanoyl-CoA <=> 2-Methylacetoacetyl-CoA. (2S,3S)-3-Hydroxy-2-methylbutanoyl-CoA + NAD+ <=> 2-Methylacetoacetyl-CoA + NADH + H+ (R04203, EC 1.1.1.35). Catalysed by 3-hydroxyacyl-CoA dehydrogenase / enoyl-CoA hydratase / 3-hydroxybutyryl-CoA epimerase: AOT82_721; 3-hydroxyacyl-CoA dehydrogenase / enoyl-CoA hydratase / 3-hydroxybutyryl-CoA epimerase / enoyl-CoA isomerase: AOT82_2140.
(2S,3S)-3-Hydroxy-2-methylbutanoyl-CoA <=> 2-Methylbut-2-enoyl-CoA. (2S,3S)-3-Hydroxy-2-methylbutanoyl-CoA <=> 2-Methylbut-2-enoyl-CoA + H2O (R04204, EC 4.2.1.17). Catalysed by enoyl-CoA hydratase: AOT82_348; 3-hydroxyacyl-CoA dehydrogenase / enoyl-CoA hydratase / 3-hydroxybutyryl-CoA epimerase: AOT82_721; 3-hydroxyacyl-CoA dehydrogenase / enoyl-CoA hydratase / 3-hydroxybutyryl-CoA epimerase / enoyl-CoA isomerase: AOT82_2140.
2-Octaprenyl-6-methoxy-1,4-benzoquinone <=> 2-Octaprenyl-3-methyl-6-methoxy-1,4-benzoquinone. 2-Octaprenyl-6-methoxy-1,4-benzoquinone + S-Adenosyl-L-methionine <=> 2-Octaprenyl-3-methyl-6-methoxy-1,4-benzoquinone + S-Adenosyl-L-homocysteine (R04990). Catalysed by demethylmenaquinone methyltransferase / 2-methoxy-6-polyprenyl-1,4-benzoquinol methylase: AOT82_910.
2-Octaprenyl-3-methyl-5-hydroxy-6-methoxy-1,4-benzoquinone <=> Ubiquinone-8. 2-Octaprenyl-3-methyl-5-hydroxy-6-methoxy-1,4-benzoquinone + S-Adenosyl-L-methionine <=> Ubiquinone-8 + S-Adenosyl-L-homocysteine (R05614, EC 2.1.1.64). Catalysed by 2-polyprenyl-6-hydroxyphenyl methylase / 3-demethylubiquinone-9 3-methyltransferase: AOT82_1664.
meso-2,3-Butanediol <=> (R)-Acetoin. meso-2,3-Butanediol + NAD+ <=> (R)-Acetoin + NADH + H+ (R10505, EC 1.1.1.-). Catalysed by meso-butanediol dehydrogenase / (S,S)-butanediol dehydrogenase / diacetyl reductase: AOT82_1902.
UDP-glucose <=> D-Glucose 1-phosphate. UTP + D-Glucose 1-phosphate <=> Diphosphate + UDP-glucose (R00289, EC 2.7.7.9). Catalysed by UTP--glucose-1-phosphate uridylyltransferase: AOT82_1677.
Enzyme N6-(dihydrolipoyl)lysine + NAD+ <=> Enzyme N6-(lipoyl)lysine + NADH + H+ (R07618, EC 1.8.1.4). Catalysed by dihydrolipoyl dehydrogenase: AOT82_1681, AOT82_847.

Modules complete in this genome
Valine/isoleucine biosynthesis, pyruvate => valine / 2-oxobutanoate => isoleucine (M00019)
Shikimate pathway, phosphoenolpyruvate + erythrose-4P => chorismate (M00022)
Tryptophan biosynthesis, chorismate => tryptophan (M00023)
Phenylalanine biosynthesis, chorismate => phenylpyruvate => phenylalanine (M00024)
Histidine biosynthesis, PRPP => histidine (M00026)
Tyrosine biosynthesis, chorismate => arogenate => tyrosine (M00040)
Glyoxylate cycle (M00012)
Threonine biosynthesis, aspartate => homoserine => threonine (M00018)
Leucine biosynthesis, 2-oxoisovalerate => 2-oxoisocaproate (M00432)
